AGORA2 Salmonella enterica subsp enterica serovar Agona str 51 E 09: Vitamin B12 metabolism
Organism: Salmonella enterica subsp enterica serovar Agona str 51 E 09
36 reactions and 30 genes.

reaction | equation | compartment | EC | gene rule | PMID
CBIAT: Cobinamide adenyltransferase | ATP + Cobinamide + H+ <-> Adenosyl cobinamide + triphosphate(5-) | cytosol | 2.5.1.17 | SA51_RS15030 | -
ADOCBIK: Adenosyl cobinamide kinase | Adenosyl cobinamide + ATP -> Adenosyl cobinamide phosphate + ADP + H+ | cytosol | 2.7.1.156 | SA51_RS11800 or (SA51_RS19585 or WP_000951827.1) | -
ACBIPGT: Adenosyl cobinamide phosphate guanyltransferase | Adenosyl cobinamide phosphate + GTP + H+ -> Adenosine-GDP-cobinamide + Diphosphate | cytosol | 2.7.1.156 | 1265628.3.1060_35.peg | -
ADOCBLS: Adenosylcobalamin 5-phosphate synthase | Adenosine-GDP-cobinamide + N1-(alpha-D-ribosyl)-5,6-dimethylbenzimidazole -> Adenosylcobalamin + GMP + H+ | cytosol | 3.1.3.73 | 1265628.3.1059_37.peg | -
ADOCBIK2: Adenosyl cobinamide kinase (GTP) | Adenosyl cobinamide + GTP -> Adenosyl cobinamide phosphate + GDP + H+ | cytosol | 2.7.1.156 | SA51_RS11800 or (WP_000951827.1 or SA51_RS19585) | -
CBL2D: NADH cobIIalamin oxidoreductase | 2 Cob(I)alamin + H+ + NAD+ <-> 2 Cob(II)alamin + NADH | cytosol | 1.16.1.4 | SA51_RS11975 | -
CPC3MT: precorrin-3B C17-methyltransferase | S-Adenosyl-L-methionine + cobalt-precorrin 3 -> S-Adenosyl-L-homocysteine + cobalt-precorrin 4 | cytosol | 2.1.1.131 | 1265628.3.1069_9.peg or 1265628.3.1070_9.peg | -
P1CM: S adenosyl L methionine precorrin 1 C methyltransferase | S-Adenosyl-L-methionine + Precorrin 1 <-> S-Adenosyl-L-homocysteine + dihydrosirohydrochlorin | cytosol | - | SA51_RS22810 | -
UPP3MT3: S adenosyl L methionine uroporphyrinogen III C methyltransferase | S-Adenosyl-L-methionine + Uroporphyrinogen III <-> S-Adenosyl-L-homocysteine + H+ + Precorrin 1 | cytosol | - | SA51_RS22810 | -
PC20M: precorrin-2 C20-methyltransferase | S-Adenosyl-L-methionine + dihydrosirohydrochlorin -> S-Adenosyl-L-homocysteine + H+ + Precorrin 3 A | cytosol | 2.1.1.130 | 1265628.3.1066.peg | -
SHCHD2: sirohydrochlorin dehydrogenase (NAD) | dihydrosirohydrochlorin + NAD+ -> H+ + NADH + sirohydrochlorin | cytosol | 1.3.1.76, 2.1.1.107 | 1265628.3.3514_1.peg or 1265628.3.3514_1.peg | -
SHCHCC2: sirohydrochlorin cobaltochelatase, irreversible | Co2+ + sirohydrochlorin -> cobalt-precorrin 2 + H+ | cytosol | 4.99.1.3 | 1265628.3.1067_3.peg | -
SHCHF: sirohydrochlorin ferrochelatase | Fe2+ + sirohydrochlorin -> 3 H+ + Siroheme | cytosol | 2.1.1.107, 1.3.1.76, 4.99.1.4 | SA51_RS22810 or SA51_RS11835 | -
CPC4MT: precorrin-4 C11-methyltransferase | S-Adenosyl-L-methionine + cobalt-precorrin 4 -> S-Adenosyl-L-homocysteine + cobalt-precorrin 5 + H+ | cytosol | 2.1.1.133 | - | -
CPC5MT: precorrin-5 C1-methyltransferase | S-Adenosyl-L-methionine + cobalt-precorrin 5 + H2O -> Acetaldehyde + S-Adenosyl-L-homocysteine + cobalt-precorrin 6 + H+ | cytosol | 2.1.1.- | - | -
CPC6R: precorrin-6A reductase | cobalt-precorrin 6 + H+ + NADPH -> cobalt-dihydro-precorrin 6 + NADP+ | cytosol | 1.3.1.54 | 1265628.3.1068_15.peg | -
CPC6MT: precorrin-6Y C5,15-methyltransferase (decarboxylating) | 2 S-Adenosyl-L-methionine + cobalt-dihydro-precorrin 6 -> 2 S-Adenosyl-L-homocysteine + CO2 + cobalt-precorrin 8 + H+ | cytosol | 2.1.1.132 | 1265628.3.1073.peg | -
CPC8MM: precorrin-8X methylmutase | cobalt-precorrin 8 <-> Cobyrinate | cytosol | 5.4.1.2 | 1265628.3.1075_24.peg | -
CYRDAS: Cob(II)yrinate a,c-diamide synthase (glutamine-hydrolysing) | 2 ATP + Cobyrinate + 2 L-glutamine + H2O -> 2 ADP + Cob(II)yrinate a,c diamide + 2 L-glutamate + H+ + Diphosphate | cytosol | 6.3.1.- | 1265628.3.1077_27.peg | -
CYRDAR: cob(II)yrinic acid a,c-diamide reductase | 2 Cob(II)yrinate a,c diamide + NADH -> 2 Cob(I)yrinate a,c diamide + H+ + NAD+ | cytosol | 1.16.8.1 | - | -
CYRDAAT: cob(I)yrinic acid a,c-diamide adenosyltransferase | ATP + Cob(I)yrinate a,c diamide + H+ -> Adenosyl cobyrinate diamide + triphosphate(5-) | cytosol | 2.5.1.17 | 1265628.3.1092_31.peg or 1265628.3.1770_31.peg | -
ADCYRS: adenosylcobyric acid synthase (glutamine-hydrolysing) | Adenosyl cobyrinate diamide + 4 ATP + 4 L-glutamine + 4 H2O -> adenosyl-cobyric acid + 4 ADP + 4 L-glutamate + 4 H+ + 4 phosphate | cytosol | 6.3.5.10 | 1265628.3.1061.peg | -
ADCPS1: adenosylcobinamide-phosphate synthase | adenosyl-cobyric acid + 1-Aminopropan-2-ol + ATP -> Adenosyl cobinamide + ADP + H+ + phosphate | cytosol | 6.3.1.10 | 1265628.3.2046.peg | -
ADCPS2: adenosylcobinamide-phosphate synthase | adenosyl-cobyric acid + D-1-Aminopropan-2-ol O-phosphate + ATP -> Adenosyl cobinamide phosphate + ADP + H+ + phosphate | cytosol | 6.3.1.10 | 1265628.3.1076.peg | -
CPC5MT2: Precorrin-5 C1-methyltransferase, step 2 | S-Adenosyl-L-methionine + Cobalt-precorrin-5b -> S-Adenosyl-L-homocysteine + cobalt-precorrin 6 | cytosol | - | 1265628.3.1074_13.peg | -
CPPPGO2: Oxygen Independent coproporphyrinogen-III oxidase | 2 S-Adenosyl-L-methionine + Coproporphyrinogen III -> 2 CO2 + 2 5-Deoxyadenosine + 2 L-methionine + Protoporphyrinogen IX | cytosol | 1.3.99.22 | SA51_RS18230 | -
PPPGO3: protoporphyrinogen oxidase (anaerobic) | 3 Fumarate + Protoporphyrinogen IX -> Protoporphyrin + 3 Succinate | cytosol | 1.3.3.4 | SA51_RS10775 | -
LTHRK: L threonine kinase | ATP + L-threonine -> ADP + H+ + L-Threonine O-3-phosphate | cytosol | 2.7.1.177 | - | -
THRPD: threonine-phosphate decarboxylase | H+ + L-Threonine O-3-phosphate -> D-1-Aminopropan-2-ol O-phosphate + CO2 | cytosol | 4.1.1.81 | 1265628.3.4018.peg | -
PC17M: precorrin-3B C17-methyltransferase | S-Adenosyl-L-methionine + Precorrin 3B -> S-Adenosyl-L-homocysteine + 3 H+ + Precorrin 4 | cytosol | 2.1.1.131 | 1265628.3.1069_9.peg or 1265628.3.1070_9.peg | -
PC11M: precorrin-4 C11-methyltransferase | S-Adenosyl-L-methionine + Precorrin 4 -> S-Adenosyl-L-homocysteine + H+ + Precorrin 5 | cytosol | 2.1.1.133 | 1265628.3.1071.peg | -
PC6AR: precorrin-6A reductase | H+ + NADPH + Precorrin 6A -> NADP+ + Precorrin 6B | cytosol | 1.3.1.54 | 1265628.3.1068_15.peg | -
PC6YM: precorrin-6Y C5,15-methyltransferase (decarboxylating) | 2 S-Adenosyl-L-methionine + Precorrin 6B -> 2 S-Adenosyl-L-homocysteine + CO2 + 2 H+ + Precorrin 8 | cytosol | 2.1.1.132 | 1265628.3.1072_17.peg | -
PC8XM: precorrin-8X methylmutase | H+ + Precorrin 8 -> Hydrogenobyrinate | cytosol | 5.4.1.2 | 1265628.3.1075_24.peg | -
R05224: Hydrogenobyrinate  <=> Hydrogenobyrinate a,c diamide | 2 ATP + 2 L-glutamine + H2O + Hydrogenobyrinate -> 2 ADP + 2 L-glutamate + H+ + Hydrogenobyrinate a,c diamide + Diphosphate | cytosol | 6.3.5.9, 6.3.5.11 | 1265628.3.1077_27.peg | -
RZ5PP: alpha-ribazole 5-phosphate phosphatase | N1-(5-Phospho-alpha-D-ribosyl)-5,6-dimethylbenzimidazole + H2O -> phosphate + N1-(alpha-D-ribosyl)-5,6-dimethylbenzimidazole | cytosol | 3.1.3.- | SA51_RS25030 | -

Genes: 1265628.3.1060_35.peg, 1265628.3.2046.peg, 1265628.3.1076.peg, 1265628.3.1061.peg, SA51_RS11800, SA51_RS19585, WP_000951827.1, 1265628.3.1059_37.peg, SA51_RS15030, SA51_RS11975, 1265628.3.1069_9.peg, 1265628.3.1070_9.peg, 1265628.3.1074_13.peg, 1265628.3.1073.peg, 1265628.3.1068_15.peg, 1265628.3.1075_24.peg, SA51_RS18230, 1265628.3.1092_31.peg, 1265628.3.1770_31.peg, 1265628.3.1077_27.peg, SA51_RS22810, 1265628.3.1071.peg, 1265628.3.1066.peg, 1265628.3.1072_17.peg, SA51_RS10775, SA51_RS25030, 1265628.3.1067_3.peg, 1265628.3.3514_1.peg, SA51_RS11835, 1265628.3.4018.peg